Alanine and aspartate metabolism in Enterococcus faecalis UAA948
Subsystem of AGORA2 Enterococcus faecalis UAA948, a genome-scale metabolic model of Enterococcus faecalis UAA948, version 2.01. It holds 6 reactions and 7 genes.

1. Alanine glyoxylate aminotransferase (irreversible), EC 2.6.1.44
   L-alanine + glyoxylate => Glycine + Pyruvate  (cytosol)
   Genes: U9G_RS17900 and U9G_RS17900
   MetaNetX MNXR574

2. Alanine Racemase, EC 5.1.1.1
   L-alanine <=> D-alanine  (cytosol)
   Genes: 1158542.3.928.peg
   Rhea 20252; KEGG R00401; MetaNetX MNXR95693

3. D-alanine--D-alanine ligase (EC 6.3.2.4)
   2 D-alanine + ATP => ADP + D-Alanyl-D-alanine + H+ + phosphate  (cytosol)
   MetaNetX MNXR614

4. Argininosuccinate Lyase, EC 4.3.2.1
   N(omega)-(L-Arginino)succinate <=> L-arginine + Fumarate  (cytosol)
   Genes: 1158542.3.2106_25.peg
   Rhea 24023; KEGG R01086; MetaNetX MNXR95948

5. L-Asparagine Amidohydrolase / Cyanoamino Acid Metabolism / Nitrogen Metabolism Ec:3.5.1.1 Ec:3.5.1.38
   L-asparagine + H2O => L-aspartate + Ammonium  (cytosol)
   Genes: 1158542.3.1257_15.peg
   MetaNetX MNXR81754

6. Aspartate Transaminase, EC 2.6.1.1
   2-Oxoglutarate + L-aspartate <=> L-glutamate + Oxaloacetate  (cytosol)
   Genes: 1158542.3.2116.peg or 1158542.3.236.peg or 1158542.3.968.peg
   Rhea 21827; KEGG R00355; MetaNetX MNXR96079

Genes: U9G_RS17900, 1158542.3.928.peg, 1158542.3.2106_25.peg, 1158542.3.2116.peg, 1158542.3.236.peg, 1158542.3.968.peg, 1158542.3.1257_15.peg